KBase model GCF_001027285.1: genome-scale metabolic model of Archangium gephyra

The model has 1256 reactions, 1135 metabolites and 1184 genes. Metabolites by compartment: cytosol 1056, extracellular space 79.
The model file names no subsystems; reactions are grouped by the subsystem or pathway that their identifiers have in BiGG, VMH, KEGG or MetaCyc, so a group may be only a fragment of its pathway.

Subsystems (reactions, genes):
- Reactions with no subsystem: 237, 325
- Glycerophospholipid metabolism: 98, 26
- Exchange and demand reactions: 82, 0
- Purine metabolism: 63, 115
- Pyrimidine metabolism: 55, 57
- Transport: 49, 51
- Fatty acid biosynthesis: 37, 86
- Transport, Inner Membrane: 29, 71
- Arginine and proline metabolism: 26, 29
- Glycine, serine and threonine metabolism: 23, 38
- Cysteine and methionine metabolism: 22, 33
- Porphyrin and chlorophyll metabolism: 22, 16
- Valine, leucine and isoleucine degradation: 21, 35
- Glycolysis / Gluconeogenesis: 21, 39
- Fatty acid elongation: 18, 20
- Phenylalanine, tyrosine and tryptophan biosynthesis: 18, 22
- Lipopolysaccharide biosynthesis: 18, 10
- Ubiquinone and other terpenoid-quinone biosynthesis: 17, 28
- Alanine, aspartate and glutamate metabolism: 15, 46
- Histidine metabolism: 14, 16
- Nicotinate and nicotinamide metabolism: 14, 23
- Folate biosynthesis: 13, 14
- Pentose phosphate pathway: 13, 16
- Oxidative Phosphorylation: 12, 19
- Citrate cycle (TCA cycle): 12, 12
- Starch and sucrose metabolism: 11, 21
- Pantothenate and CoA biosynthesis: 11, 11
- Amino sugar and nucleotide sugar metabolism: 11, 18
- Pyruvate metabolism: 10, 18
- Lipopolysaccharide Biosynthesis / Recycling: 10, 0
- Terpenoid backbone biosynthesis: 9, 10
- Riboflavin metabolism: 9, 5
- Tryptophan metabolism: 9, 8
- Vitamin B6 metabolism: 8, 7
- Glyoxylate and dicarboxylate metabolism: 8, 19
- Phenylalanine metabolism: 8, 13
- Lysine biosynthesis: 8, 5
- Peptidoglycan biosynthesis: 7, 4
- Thiamine metabolism: 7, 9
- One carbon pool by folate: 7, 9
- Inorganic Ion Transport and Metabolism: 7, 19
- Glutathione metabolism: 6, 15
- Streptomycin biosynthesis: 6, 8
- Propanoate metabolism: 6, 6
- Fructose and mannose metabolism: 6, 7
- Fatty Acid Degradation: 6, 22
- beta-Alanine metabolism: 5, 17
- Alternate Carbon Metabolism: 5, 6
- Methane metabolism: 4, 5
- Tyrosine metabolism: 4, 4
- Valine, leucine and isoleucine biosynthesis: 4, 1
- Synthesis and degradation of ketone bodies: 4, 9
- Galactose metabolism: 4, 12
- Naphthalene degradation: 4, 3
- Lysine degradation: 4, 15
- Cofactor and Prosthetic Group Biosynthesis: 3, 15
- Carotenoid biosynthesis: 3, 2
- Sulfur metabolism: 3, 3
- D-Glutamine and D-glutamate metabolism: 3, 3
- Biotin metabolism: 3, 5
- Glycerolipid metabolism: 3, 12
- Biosynthesis of siderophore group nonribosomal peptides: 2, 3
- Benzoate degradation: 2, 3
- Cysteine Metabolism: 2, 4
- glycerol-3-phosphate to cytochrome bo oxidase electron transfer: 2, 1
- Transport, Vacuolar: 2, 1
- Inositol phosphate metabolism: 2, 1
- Carbon fixation in photosynthetic organisms: 2, 2
- Aminobenzoate degradation: 2, 8
- superpathway of chorismate metabolism: 2, 1
- Nitrogen metabolism: 2, 4
- Citric Acid Cycle: 2, 3
- Lipid A-core biosynthesis (E. coli K-12): 2, 1
- adenosylcobalamin biosynthesis II (aerobic): 2, 1
- D-Alanine metabolism: 2, 1
- aerobic respiration I (cytochrome c): 2, 5
- long-chain fatty acid activation: 2, 25
- Transport, extracellular: 2, 1
- superpathway of (Kdo)2-lipid A biosynthesis: 1, 1
- (aminomethyl)phosphonate degradation: 1, 3
- Methionine Metabolism: 1, 2
- Amino acids and related molecules: 1, 1
- Polycyclic aromatic hydrocarbon degradation: 1, 2
- Purine and Pyrimidine Biosynthesis: 1, 1
- poly(ribitol phosphate) wall teichoic acid biosynthesis I (B. subtilis): 1, 1
- Cyanoamino acid metabolism: 1, 2
- catechol degradation to beta-ketoadipate: 1, 2
- Teichoic acid biosynthesis: 1, 1
- superpathway of phospholipid biosynthesis I (bacteria): 1, 4
- Peptidoglycan Metabolism: 1, 1
- 1,3-propanediol biosynthesis (engineered): 1, 1
- superoxide radicals degradation: 1, 4
- choline-O-sulfate degradation: 1, 2
- Dioxin degradation: 1, 2
- Oxidoreduction of electron transfer metabolites: 1, 16
- rubber biosynthesis: 1, 2
- Lipids: 1, 2
- heterolactic fermentation: 1, 1
- ATP biosynthesis: 1, 6
- Butanoate metabolism: 1, 25
- ophiobolin F biosynthesis: 1, 1
- enterobacterial common antigen biosynthesis: 1, 2
- Quinone Biosynthesis: 1, 1
- Selenocompound metabolism: 1, 1
- pyruvate fermentation to hexanol (engineered): 1, 2
- Methionine and cysteine metabolism: 1, 2
- Valine, leucine, and isoleucine metabolism: 1, 4
- Carbon fixation pathways in prokaryotes: 1, 3
- superpathway of cytosolic glycolysis (plants), pyruvate dehydrogenase and TCA cycle: 1, 2
- Channel-type facilitator: 1, 1
- Styrene degradation: 1, 1
- trehalose biosynthesis I: 1, 1
- Nucleotide Metabolism: 1, 1
- arsenic detoxification (mammals): 1, 1
- superpathway of histidine, purine, and pyrimidine biosynthesis: 1, 1
- Transport, Outer Membrane Porin: 1, 1
- sedoheptulose bisphosphate bypass: 1, 2
- Alternate Carbon: 1, 1
- pentose phosphate pathway (oxidative branch) I: 1, 2
- Fatty acid activation: 1, 25
- Toluene degradation: 1, 0
- Fatty acid synthesis: 1, 0
- L-lysine biosynthesis I: 1, 0
- Threonine and Lysine Metabolism: 1, 0
- trehalose degradation III: 1, 0

Biomass reaction GramNegativeBiomass auto biomass: 35.5403 H2O + 40.1102 ATP + 0.00309647 NAD + 0.00309647 NADP + 0.00309647 CoA + 0.00309647 FAD + 0.00309647 Pyridoxal phosphate + 0.00309647 S-Adenosyl-L-methionine + 0.219088 L-Glutamate + 0.00309647 Heme + 0.00309647 Mn2+ + 0.50987 Glycine + 0.00309647 Zn2+ + 0.427934 L-Alanine + 0.135407 GTP + 0.285438 L-Lysine + 0.200831 L-Aspartate + 0.00309647 GSH + 0.00309647 Sulfate + 0.246697 L-Arginine + 0.0841036 CTP + 0.219088 L-Glutamine + 0.179456 L-Serine + 0.00309647 TPP + 0.00309647 Cu2+ + 0.127801 L-Methionine + 0.0908319 UTP + 0.00309647 Ca2+ + 0.0472019 L-Tryptophan + 0.154519 L-Phenylalanine + 0.120677 L-Tyrosine + 0.0761465 L-Cysteine + 0.00309647 Tetrahydrofolate + 0.00309647 Cl- + 0.375389 L-Leucine + 0.00980269 dATP + 0.00309647 Putrescine + 0.0792636 L-Histidine + 0.184355 L-Proline + 0.200831 L-Asparagine + 0.00309647 Co2+ + 0.352233 L-Valine + 0.211073 L-Threonine + 0.00309647 Calomide + 0.00309647 10-Formyltetrahydrofolate + 0.00309647 K+ + 0.00309647 Riboflavin + 0.0222322 dGTP + 0.00309647 Mg + 0.00309647 Spermidine + 0.241799 L-Isoleucine + 0.00309647 5-Methyltetrahydrofolate + 0.0222322 dCTP + 0.00980269 TTP + 0.00309647 Siroheme + 0.0250106 Bactoprenyl diphosphate + 0.00309647 Fe2+ + 0.00309647 fe3 + 0.00309647 ACP + 0.00309647 2-Demethylmenaquinone 8 + 0.0250106 core oligosaccharide lipid A + 0.00309647 Menaquinone 8 + 0.010648 phosphatidylethanolamine dioctadecanoyl + 0.010648 Phosphatidylglycerol dioctadecanoyl + 0.00309647 Ubiquinone-8 + 0.0250106 Peptidoglycan polymer (n subunits) + 0.010648 Diisoheptadecanoylphosphatidylethanolamine + 0.010648 Dianteisoheptadecanoylphosphatidylethanolamine + 0.010648 Diisoheptadecanoylphosphatidylglycerol + 0.010648 Dianteisoheptadecanoylphosphatidylglycerol + 0.010648 Stearoylcardiolipin (B. subtilis) + 0.010648 Isoheptadecanoylcardiolipin (B. subtilis) + 0.010648 Anteisoheptadecanoylcardiolipin (B. subtilis) + Protein biosynthesis + DNA replication + RNA transcription => 40 ADP + 39.9969 Phosphate + 0.484588 PPi + 40 H+ + 0.00309647 Dimethylbenzimidazole + 0.00309647 Cobinamide + Biomass + 0.00309647 apo-ACP + 0.0250106 Peptidoglycan polymer (n-1 subunits)